One subsystem of bin_001 (David-Lee86/min-com-choc), a genome-scale metabolic model of an organism or community that the file does not name: 4 reactions and 3 genes.

reaction | equation | compartment | EC | gene rule | PMID
D-Glucarate hydro-lyase | D-glucarate -> 5-dehydro-4-deoxy-D-glucarate + H2O | cytosol | - | - | -
5-Dehydro-4-deoxy-D-glucarate tartronate-semialdehyde-lyase | 5-dehydro-4-deoxy-D-glucarate <-> pyruvate + tartronate semialdehyde | cytosol | - | - | -
(R)-Glycerate:NAD+ oxidoreductase | tartronate semialdehyde + NAD(P)H + H+ -> D-glycerate + NAD(P)+ | cytosol | - | bin_001_contig8_470152_471051_+ | -
glycerate kinase | D-glycerate + ATP -> H+ + 2-phospho-D-glycerate + ADP | cytosol | - | (bin_001_contig19_86002_86487_+) or (bin_001_contig19_85347_86000_+) | -

Genes: bin_001_contig8_470152_471051_+, bin_001_contig19_86002_86487_+, bin_001_contig19_85347_86000_+

Subsystem: D-glucarate degradation I